Pathway: Biosynthesis of cofactors - Lacimicrobium alkaliphilum (part 1 of 2)
KEGG pathway lal01240
Organism: Lacimicrobium alkaliphilum (Prokaryotes > Bacteria > other Gammaproteobacteria > Lacimicrobium)
Projected from a reference pathway through KEGG orthologs, so not all of it need apply to this organism.
Class: Pathway map

Heme biosynthesis, plants and bacteria, glutamate => heme (module M00121, complete in this genome):
1) L-Glutamate => L-Glutamyl-tRNA(Glu). tRNA(Glu) + L-Glutamate + ATP <=> L-Glutamyl-tRNA(Glu) + Diphosphate + AMP (R05578, EC 6.1.1.17). Catalysed by glutamyl-tRNA synthetase: AT746_07930.
2) L-Glutamyl-tRNA(Glu) => (S)-4-Amino-5-oxopentanoate. L-Glutamyl-tRNA(Glu) + NADPH + H+ <=> (S)-4-Amino-5-oxopentanoate + tRNA(Glu) + NADP+ (R04109, EC 1.2.1.70). Catalysed by glutamyl-tRNA reductase: hemA (AT746_07530).
3) (S)-4-Amino-5-oxopentanoate => 5-Aminolevulinate. 5-Aminolevulinate <=> (S)-4-Amino-5-oxopentanoate (R02272, EC 5.4.3.8). Catalysed by glutamate-1-semialdehyde 2,1-aminomutase: AT746_02910.
4) 5-Aminolevulinate => Porphobilinogen. 2 5-Aminolevulinate <=> Porphobilinogen + 2 H2O (R00036, EC 4.2.1.24). Catalysed by porphobilinogen synthase: AT746_18250.
5) Porphobilinogen => Hydroxymethylbilane. 4 Porphobilinogen + H2O <=> Hydroxymethylbilane + 4 Ammonia (R00084, EC 2.5.1.61). Catalysed by hydroxymethylbilane synthase: AT746_17730.
6) Hydroxymethylbilane => Uroporphyrinogen III. Hydroxymethylbilane <=> Uroporphyrinogen III + H2O (R03165, EC 4.2.1.75). Catalysed by uroporphyrinogen III methyltransferase / synthase: AT746_17725.
7) Uroporphyrinogen III => Coproporphyrinogen III. Uroporphyrinogen III <=> Coproporphyrinogen III + 4 CO2 (R03197, EC 4.1.1.37). Catalysed by uroporphyrinogen decarboxylase: hemE (AT746_18285).
8) Coproporphyrinogen III => Protoporphyrinogen IX. Coproporphyrinogen III + Oxygen <=> Protoporphyrinogen IX + 2 CO2 + 2 H2O (R03220, EC 1.3.3.3). Catalysed by coproporphyrinogen III oxidase: AT746_18870. Alternatively: Coproporphyrinogen III + 2 S-Adenosyl-L-methionine <=> Protoporphyrinogen IX + 2 CO2 + 2 L-Methionine + 2 5'-Deoxyadenosine (R06895, EC 1.3.98.3). Catalysed by oxygen-independent coproporphyrinogen III oxidase: AT746_19225.
9) Protoporphyrinogen IX => Protoporphyrin. Protoporphyrinogen IX + 3 Acceptor <=> Protoporphyrin + 3 Reduced acceptor (R12605, EC 1.3.99.-). Catalysed by protoporphyrinogen IX oxidase: AT746_02990.
10) Protoporphyrin => Heme. Protoporphyrin + Fe2+ <=> Heme + 2 H+ (R00310, EC 4.98.1.1). Catalysed by protoporphyrin/coproporphyrin ferrochelatase: hemH (AT746_16420).

Riboflavin biosynthesis, plants and bacteria, GTP => riboflavin/FMN/FAD (module M00125, complete in this genome):
1) GTP => 2,5-Diamino-6-(5-phospho-D-ribosylamino)pyrimidin-4(3H)-one. GTP + 4 H2O <=> Formate + 2,5-Diamino-6-(5-phospho-D-ribosylamino)pyrimidin-4(3H)-one + 2 Orthophosphate (R00425, EC 3.5.4.25). Catalysed by GTP cyclohydrolase II: AT746_00725; 3,4-dihydroxy 2-butanone 4-phosphate synthase / GTP cyclohydrolase II: AT746_13740.
2) 2,5-Diamino-6-(5-phospho-D-ribosylamino)pyrimidin-4(3H)-one => 5-Amino-6-(5'-phosphoribosylamino)uracil. 2,5-Diamino-6-(5-phospho-D-ribosylamino)pyrimidin-4(3H)-one + H2O <=> 5-Amino-6-(5'-phosphoribosylamino)uracil + Ammonia (R03459, EC 3.5.4.26). Catalysed by diaminohydroxyphosphoribosylaminopyrimidine deaminase / 5-amino-6-(5-phosphoribosylamino)uracil reductase: ribD (AT746_13750).
3) 5-Amino-6-(5'-phosphoribosylamino)uracil => 5-Amino-6-(5'-phospho-D-ribitylamino)uracil. 5-Amino-6-(5'-phospho-D-ribitylamino)uracil + NADP+ <=> 5-Amino-6-(5'-phosphoribosylamino)uracil + NADPH + H+ (R03458, EC 1.1.1.193). Catalysed by diaminohydroxyphosphoribosylaminopyrimidine deaminase / 5-amino-6-(5-phosphoribosylamino)uracil reductase: ribD.
4) 5-Amino-6-(5'-phospho-D-ribitylamino)uracil => 5-Amino-6-(1-D-ribitylamino)uracil. 5-Amino-6-(5'-phospho-D-ribitylamino)uracil + H2O <=> 5-Amino-6-(1-D-ribitylamino)uracil + Orthophosphate (R07280, EC 3.1.3.104). Catalysed by FMN hydrolase / 5-amino-6-(5-phospho-D-ribitylamino)uracil phosphatase: AT746_19365.
5) New starting compound: D-Ribulose 5-phosphate => L-3,4-Dihydroxybutan-2-one 4-phosphate. D-Ribulose 5-phosphate <=> L-3,4-Dihydroxybutan-2-one 4-phosphate + Formate (R07281, EC 4.1.99.12). Catalysed by 3,4-dihydroxy 2-butanone 4-phosphate synthase / GTP cyclohydrolase II: AT746_13740.
6) 5-Amino-6-(1-D-ribitylamino)uracil + L-3,4-Dihydroxybutan-2-one 4-phosphate => 6,7-Dimethyl-8-(D-ribityl)lumazine. 5-Amino-6-(1-D-ribitylamino)uracil + L-3,4-Dihydroxybutan-2-one 4-phosphate <=> 6,7-Dimethyl-8-(D-ribityl)lumazine + 2 H2O + Orthophosphate (R04457, EC 2.5.1.78). Catalysed by 6,7-dimethyl-8-ribityllumazine synthase: ribH (AT746_13735).
7) 6,7-Dimethyl-8-(D-ribityl)lumazine => Riboflavin. 2 6,7-Dimethyl-8-(D-ribityl)lumazine <=> Riboflavin + 5-Amino-6-(1-D-ribitylamino)uracil (R00066, EC 2.5.1.9). Catalysed by riboflavin synthase: AT746_13745.
8) Riboflavin => FMN. ATP + Riboflavin <=> ADP + FMN (R00549, EC 2.7.1.26). Catalysed by riboflavin kinase / FMN adenylyltransferase: AT746_13540.
9) FMN => FAD. ATP + FMN <=> Diphosphate + FAD (R00161, EC 2.7.7.2). Catalysed by riboflavin kinase / FMN adenylyltransferase: AT746_13540.

Ubiquinone biosynthesis, prokaryotes, chorismate (+ polyprenyl-PP) => ubiquinol (module M00117, complete in this genome):
1) Chorismate <=> 4-Hydroxybenzoate. 4-Hydroxybenzoate + Pyruvate <=> Chorismate (R01302, EC 4.1.3.40). Catalysed by chorismate lyase: AT746_18685.
2) 4-Hydroxybenzoate + all-trans-Polyprenyl diphosphate => 4-Hydroxy-3-polyprenylbenzoate. all-trans-Polyprenyl diphosphate + 4-Hydroxybenzoate <=> 4-Hydroxy-3-polyprenylbenzoate + Diphosphate (R05000, EC 2.5.1.39). Catalysed by 4-hydroxybenzoate polyprenyltransferase: ubiA (AT746_18680).
3) 4-Hydroxy-3-polyprenylbenzoate => 2-Polyprenylphenol. 2-Polyprenylphenol + CO2 <=> 4-Hydroxy-3-polyprenylbenzoate (R04985, EC 4.1.1.98). Catalysed by 4-hydroxy-3-polyprenylbenzoate decarboxylase: AT746_00780; flavin prenyltransferase: AT746_00705.
4) 2-Polyprenylphenol => 2-Polyprenyl-6-hydroxyphenol. 2-Polyprenylphenol + NADPH + H+ + Oxygen <=> 2-Polyprenyl-6-hydroxyphenol + NADP+ + H2O (R08768, EC 1.14.13.240). Catalysed by 2-polyprenylphenol 6-hydroxylase: AT746_15415.
5) 2-Polyprenyl-6-hydroxyphenol => 2-Polyprenyl-6-methoxyphenol. 2-Polyprenyl-6-hydroxyphenol + S-Adenosyl-L-methionine <=> 2-Polyprenyl-6-methoxyphenol + S-Adenosyl-L-homocysteine (R08769, EC 2.1.1.222). Catalysed by 2-polyprenyl-6-hydroxyphenyl methylase / 3-demethylubiquinone-9 3-methyltransferase: AT746_09945.
6) 2-Polyprenyl-6-methoxyphenol => 2-Methoxy-6-all-trans-polyprenyl-1,4-benzoquinol. 2-Polyprenyl-6-methoxyphenol + Oxygen <=> 2-Methoxy-6-all-trans-polyprenyl-1,4-benzoquinol + H2O (R12658, EC 1.14.13.-). Catalysed by 2-octaprenyl-6-methoxyphenol hydroxylase: AT746_15420.
7) 2-Methoxy-6-all-trans-polyprenyl-1,4-benzoquinol => 5-Methoxy-2-methyl-3-(all-trans-polyprenyl)benzene-1,4-diol. S-Adenosyl-L-methionine + 2-Methoxy-6-all-trans-polyprenyl-1,4-benzoquinol <=> S-Adenosyl-L-homocysteine + 5-Methoxy-2-methyl-3-(all-trans-polyprenyl)benzene-1,4-diol (R09737, EC 2.1.1.201). Catalysed by demethylmenaquinone methyltransferase / 2-methoxy-6-polyprenyl-1,4-benzoquinol methylase: ubiE (AT746_18200).
8) 5-Methoxy-2-methyl-3-(all-trans-polyprenyl)benzene-1,4-diol => 3-Demethylubiquinol. 5-Methoxy-2-methyl-3-(all-trans-polyprenyl)benzene-1,4-diol + Reduced acceptor + Oxygen <=> 3-Demethylubiquinol + Acceptor + H2O (R12067, EC 1.14.99.60). Catalysed by 3-demethoxyubiquinol 3-hydroxylase: ubiF (AT746_07435); 3-demethoxyubiquinol 3-hydroxylase: AT746_00475.
9) 3-Demethylubiquinol => Ubiquinol. S-Adenosyl-L-methionine + 3-Demethylubiquinol <=> S-Adenosyl-L-homocysteine + Ubiquinol (R12657, EC 2.1.1.64). Catalysed by 2-polyprenyl-6-hydroxyphenyl methylase / 3-demethylubiquinone-9 3-methyltransferase: AT746_09945.

Tetrahydrofolate biosynthesis, GTP => THF (module M00126, complete in this genome):
1) GTP => Formamidopyrimidine nucleoside triphosphate. GTP + H2O <=> Formamidopyrimidine nucleoside triphosphate (R00428, EC 3.5.4.16). Catalysed by GTP cyclohydrolase IA: AT746_01445.
2) Formamidopyrimidine nucleoside triphosphate => 2,5-Diaminopyrimidine nucleoside triphosphate. Formamidopyrimidine nucleoside triphosphate + H2O <=> 2,5-Diaminopyrimidine nucleoside triphosphate + Formate (R05046, EC 3.5.4.16). Catalysed by GTP cyclohydrolase IA: AT746_01445.
3) 2,5-Diaminopyrimidine nucleoside triphosphate <=> 2,5-Diamino-6-(5'-triphosphoryl-3',4'-trihydroxy-2'-oxopentyl)-amino-4-oxopyrimidine (R05048, EC 3.5.4.16). Catalysed by GTP cyclohydrolase IA: AT746_01445.
4) 2,5-Diamino-6-(5'-triphosphoryl-3',4'-trihydroxy-2'-oxopentyl)-amino-4-oxopyrimidine => 7,8-Dihydroneopterin 3'-triphosphate. 7,8-Dihydroneopterin 3'-triphosphate + H2O <=> 2,5-Diamino-6-(5'-triphosphoryl-3',4'-trihydroxy-2'-oxopentyl)-amino-4-oxopyrimidine (R04639, EC 3.5.4.16). Catalysed by GTP cyclohydrolase IA: AT746_01445.
5) 7,8-Dihydroneopterin 3'-triphosphate => Dihydroneopterin phosphate. 7,8-Dihydroneopterin 3'-triphosphate + H2O <=> Dihydroneopterin phosphate + Diphosphate (R04638, EC 3.6.1.67). Catalysed by dihydroneopterin triphosphate diphosphatase: AT746_12180.
6) Dihydroneopterin phosphate => 7,8-Dihydroneopterin. Reaction R04621. No gene is listed for this step.
Alternative to steps 5-6: 7,8-Dihydroneopterin 3'-triphosphate => 7,8-Dihydroneopterin. 7,8-Dihydroneopterin 3'-triphosphate + 3 H2O <=> 7,8-Dihydroneopterin + 3 Orthophosphate (R04620, EC 3.1.3.1). Catalysed by alkaline phosphatase D: AT746_04220.
7) 7,8-Dihydroneopterin => 6-(Hydroxymethyl)-7,8-dihydropterin. 7,8-Dihydroneopterin <=> Glycolaldehyde + 6-(Hydroxymethyl)-7,8-dihydropterin (R03504, EC 4.1.2.25). Catalysed by 7,8-dihydroneopterin aldolase/epimerase/oxygenase: AT746_15310.
8) 6-(Hydroxymethyl)-7,8-dihydropterin => 6-Hydroxymethyl-7,8-dihydropterin diphosphate. ATP + 6-(Hydroxymethyl)-7,8-dihydropterin <=> AMP + 6-Hydroxymethyl-7,8-dihydropterin diphosphate (R03503, EC 2.7.6.3). Catalysed by 2-amino-4-hydroxy-6-hydroxymethyldihydropteridine diphosphokinase: AT746_02305, AT746_15305.
9) From the product of step 7: 6-(Hydroxymethyl)-7,8-dihydropterin => Dihydropteroate. 6-(Hydroxymethyl)-7,8-dihydropterin + 4-Aminobenzoate <=> Dihydropteroate + H2O (R03066, EC 2.5.1.15). Catalysed by dihydropteroate synthase: folP (AT746_06515).
10) From the product of step 8: 6-Hydroxymethyl-7,8-dihydropterin diphosphate => Dihydropteroate. 6-Hydroxymethyl-7,8-dihydropterin diphosphate + 4-Aminobenzoate <=> Diphosphate + Dihydropteroate (R03067, EC 2.5.1.15). Catalysed by dihydropteroate synthase: folP.
11) Dihydropteroate => Dihydrofolate. ATP + Dihydropteroate + L-Glutamate <=> ADP + Orthophosphate + Dihydrofolate (R02237, EC 6.3.2.12, 6.3.2.17). Catalysed by dihydrofolate synthase / folylpolyglutamate synthase: AT746_05165.
12) Dihydrofolate <=> Tetrahydrofolate. Tetrahydrofolate + NAD+ <=> Dihydrofolate + NADH + H+ (R00936, EC 1.5.1.3). Catalysed by dihydrofolate reductase: AT746_03750. Alternatively: Tetrahydrofolate + NADP+ <=> Dihydrofolate + NADPH + H+ (R00939, EC 1.5.1.3). Catalysed by dihydrofolate reductase: AT746_03750.

Thiamine biosynthesis, prokaryotes, AIR (+ DXP/tyrosine) => TMP/TPP (module M00127, complete in this genome):
1) Sulfur-carrier protein => Adenylyl-[sulfur-carrier protein]. Sulfur-carrier protein + ATP <=> Adenylyl-[sulfur-carrier protein] + Diphosphate (R07459, EC 2.7.7.73). Catalysed by sulfur carrier protein ThiS adenylyltransferase: AT746_14825.
2) Adenylyl-[sulfur-carrier protein] => Thiocarboxy-[sulfur-carrier protein]. [Enzyme]-S-sulfanylcysteine + Adenylyl-[sulfur-carrier protein] + Reduced acceptor <=> AMP + Thiocarboxy-[sulfur-carrier protein] + [Enzyme]-cysteine + Acceptor (R07461, EC 2.8.1.4). Catalysed by tRNA uracil 4-sulfurtransferase: AT746_16175.
3) New starting compound: L-Tyrosine => Iminoglycine. L-Tyrosine + S-Adenosyl-L-methionine + Reduced acceptor <=> Iminoglycine + 4-Cresol + 5'-Deoxyadenosine + L-Methionine + Acceptor (R10246, EC 4.1.99.19). Catalysed by 2-iminoacetate synthase: thiH (AT746_14840).
4) 1-Deoxy-D-xylulose 5-phosphate + Iminoglycine + Thiocarboxy-[sulfur-carrier protein] => 2-[(2R,5Z)-2-Carboxy-4-methylthiazol-5(2H)-ylidene]ethyl phosphate. 1-Deoxy-D-xylulose 5-phosphate + Iminoglycine + Thiocarboxy-[sulfur-carrier protein] <=> 2-[(2R,5Z)-2-Carboxy-4-methylthiazol-5(2H)-ylidene]ethyl phosphate + Sulfur-carrier protein + 2 H2O (R10247, EC 2.8.1.10). Catalysed by thiazole synthase: AT746_14835.
5) 2-[(2R,5Z)-2-Carboxy-4-methylthiazol-5(2H)-ylidene]ethyl phosphate => 2-(2-Carboxy-4-methylthiazol-5-yl)ethyl phosphate. Reaction R09977. No gene is listed for this step.
6) New starting compound: Aminoimidazole ribotide => 4-Amino-2-methyl-5-(phosphooxymethyl)pyrimidine. Aminoimidazole ribotide + S-Adenosyl-L-methionine <=> 4-Amino-2-methyl-5-(phosphooxymethyl)pyrimidine + 5'-Deoxyadenosine + L-Methionine + Formate + CO (R03472, EC 4.1.99.17). Catalysed by phosphomethylpyrimidine synthase: AT746_14815.
7) 4-Amino-2-methyl-5-(phosphooxymethyl)pyrimidine => 4-Amino-5-hydroxymethyl-2-methylpyrimidine diphosphate. ATP + 4-Amino-2-methyl-5-(phosphooxymethyl)pyrimidine <=> ADP + 4-Amino-5-hydroxymethyl-2-methylpyrimidine diphosphate (R04509, EC 2.7.4.7). Catalysed by hydroxymethylpyrimidine kinase / phosphomethylpyrimidine kinase / thiamine-phosphate diphosphorylase: AT746_14820.
8) 4-Amino-5-hydroxymethyl-2-methylpyrimidine diphosphate + 2-(2-Carboxy-4-methylthiazol-5-yl)ethyl phosphate => Thiamin monophosphate. 4-Amino-5-hydroxymethyl-2-methylpyrimidine diphosphate + 2-(2-Carboxy-4-methylthiazol-5-yl)ethyl phosphate <=> Thiamin monophosphate + Diphosphate + CO2 (R10712, EC 2.5.1.3). Catalysed by hydroxymethylpyrimidine kinase / phosphomethylpyrimidine kinase / thiamine-phosphate diphosphorylase: AT746_14820.
9) Thiamin monophosphate => Thiamin diphosphate. ATP + Thiamin monophosphate <=> ADP + Thiamin diphosphate (R00617, EC 2.7.4.16). Catalysed by thiamine-monophosphate kinase: AT746_13725.

Siroheme biosynthesis, glutamyl-tRNA => siroheme (module M00846, complete in this genome):
1) L-Glutamyl-tRNA(Glu) => (S)-4-Amino-5-oxopentanoate. Reaction R04109 (hemA), as in step 2 of module M00121.
2) (S)-4-Amino-5-oxopentanoate => 5-Aminolevulinate. Reaction R02272 (AT746_02910), as in step 3 of module M00121.
3) 5-Aminolevulinate => Porphobilinogen. Reaction R00036 (AT746_18250), as in step 4 of module M00121.
4) Porphobilinogen => Hydroxymethylbilane. Reaction R00084 (AT746_17730), as in step 5 of module M00121.
5) Hydroxymethylbilane => Uroporphyrinogen III. Reaction R03165 (AT746_17725), as in step 6 of module M00121.
6) Uroporphyrinogen III => Precorrin 2. 2 S-Adenosyl-L-methionine + Uroporphyrinogen III <=> 2 S-Adenosyl-L-homocysteine + Precorrin 2 (R03194, EC 2.1.1.107). Catalysed by uroporphyrin-III C-methyltransferase / precorrin-2 dehydrogenase / sirohydrochlorin ferrochelatase: AT746_03920; uroporphyrin-III C-methyltransferase: AT746_08820; uroporphyrinogen III methyltransferase / synthase: AT746_17725.
7) Precorrin 2 => Sirohydrochlorin. Precorrin 2 + NAD+ <=> Sirohydrochlorin + NADH + H+ (R03947, EC 1.3.1.76). Catalysed by uroporphyrin-III C-methyltransferase / precorrin-2 dehydrogenase / sirohydrochlorin ferrochelatase: AT746_03920.
8) Sirohydrochlorin => Siroheme. Siroheme + 2 H+ <=> Fe2+ + Sirohydrochlorin (R02864, EC 4.99.1.4). Catalysed by uroporphyrin-III C-methyltransferase / precorrin-2 dehydrogenase / sirohydrochlorin ferrochelatase: AT746_03920.

Ubiquinone biosynthesis, O2-independent, prokaryotes, chorismate (+ polyprenyl-PP) => ubiquinol (module M00989, complete in this genome):
1) Chorismate <=> 4-Hydroxybenzoate. Reaction R01302 (AT746_18685), as in step 1 of module M00117.
2) 4-Hydroxybenzoate + all-trans-Polyprenyl diphosphate => 4-Hydroxy-3-polyprenylbenzoate. Reaction R05000 (ubiA), as in step 2 of module M00117.
3) 4-Hydroxy-3-polyprenylbenzoate => 2-Polyprenylphenol. Reaction R04985 (AT746_00780, AT746_00705), as in step 3 of module M00117.
4) 2-Polyprenylphenol => 2-Polyprenyl-6-hydroxyphenol. 2-Polyprenylphenol + Prephenate + Acceptor <=> 2-Polyprenyl-6-hydroxyphenol + Phenylpyruvate + CO2 + Reduced acceptor (R13439, EC 1.97.1.15). Catalysed by 2-(all-trans-polyprenyl)phenol 6-hydroxylase (prephenate) UbiU: AT746_06955; 2-(all-trans-polyprenyl)phenol 6-hydroxylase (prephenate) UbiV: AT746_06960.
5) 2-Polyprenyl-6-hydroxyphenol => 2-Polyprenyl-6-methoxyphenol. Reaction R08769 (AT746_09945), as in step 5 of module M00117.
6) 2-Polyprenyl-6-methoxyphenol => 2-Methoxy-6-all-trans-polyprenyl-1,4-benzoquinol. 2-Polyprenyl-6-methoxyphenol + Prephenate + Acceptor <=> 2-Methoxy-6-all-trans-polyprenyl-1,4-benzoquinol + Phenylpyruvate + CO2 + Reduced acceptor (R13440, EC 1.97.1.15). Catalysed by 2-(all-trans-polyprenyl)phenol 6-hydroxylase (prephenate) UbiU: AT746_06955; 2-(all-trans-polyprenyl)phenol 6-hydroxylase (prephenate) UbiV: AT746_06960.
7) 2-Methoxy-6-all-trans-polyprenyl-1,4-benzoquinol => 5-Methoxy-2-methyl-3-(all-trans-polyprenyl)benzene-1,4-diol. Reaction R09737 (ubiE), as in step 7 of module M00117.
8) 5-Methoxy-2-methyl-3-(all-trans-polyprenyl)benzene-1,4-diol => 3-Demethylubiquinol. 5-Methoxy-2-methyl-3-(all-trans-polyprenyl)benzene-1,4-diol + Prephenate + Acceptor <=> 3-Demethylubiquinol + Phenylpyruvate + CO2 + Reduced acceptor (R13441, EC 1.97.1.15). Catalysed by 2-(all-trans-polyprenyl)phenol 6-hydroxylase (prephenate) UbiU: AT746_06955; 2-(all-trans-polyprenyl)phenol 6-hydroxylase (prephenate) UbiV: AT746_06960.
9) 3-Demethylubiquinol => Ubiquinol. Reaction R12657 (AT746_09945), as in step 9 of module M00117.

NAD biosynthesis, aspartate => quinolinate => NAD (module M00115, complete in this genome):
1) L-Aspartate => Iminoaspartate. L-Aspartate + Oxygen <=> Iminoaspartate + Hydrogen peroxide (R00481, EC 1.4.3.16). Catalysed by L-aspartate oxidase: AT746_04960. Alternatively: L-Aspartate + NAD+ <=> Iminoaspartate + NADH + H+ (R07410, EC 1.4.1.21). Catalysed by aspartate dehydrogenase: AT746_01320. Alternatively: L-Aspartate + NADP+ <=> Iminoaspartate + NADPH + H+ (R07407, EC 1.4.1.21). Catalysed by aspartate dehydrogenase: AT746_01320.
2) Iminoaspartate => Quinolinate. Quinolinate + 2 H2O + Orthophosphate <=> Iminoaspartate + Glycerone phosphate (R04292, EC 2.5.1.72). Catalysed by quinolinate synthase: AT746_07615.
3) Quinolinate => Nicotinate D-ribonucleotide. Nicotinate D-ribonucleotide + Diphosphate + CO2 <=> Quinolinate + 5-Phospho-alpha-D-ribose 1-diphosphate (R03348, EC 2.4.2.19). Catalysed by nicotinate-nucleotide pyrophosphorylase (carboxylating): AT746_16110.
4) Nicotinate D-ribonucleotide => Deamino-NAD+. ATP + Nicotinate D-ribonucleotide <=> Diphosphate + Deamino-NAD+ (R03005, EC 2.7.7.18). Catalysed by nicotinate-nucleotide adenylyltransferase: AT746_06420.
5) Deamino-NAD+ => NAD+. ATP + Deamino-NAD+ + Ammonia <=> AMP + Diphosphate + NAD+ (R00189, EC 6.3.1.5). Catalysed by NAD+ synthase: nadE (AT746_13460).

Pyridoxal phosphate biosynthesis, erythrose-4P => pyridoxal-P (module M00124, complete in this genome):
1) D-Erythrose 4-phosphate <=> 4-Phospho-D-erythronate. D-Erythrose 4-phosphate + NAD+ + H2O <=> 4-Phospho-D-erythronate + NADH + H+ (R01825, EC 1.2.1.72). Catalysed by D-erythrose 4-phosphate dehydrogenase: gapA (AT746_15735).
2) 4-Phospho-D-erythronate <=> 2-Oxo-3-hydroxy-4-phosphobutanoate. 4-Phospho-D-erythronate + NAD+ <=> 2-Oxo-3-hydroxy-4-phosphobutanoate + NADH + H+ (R04210, EC 1.1.1.290). Catalysed by erythronate-4-phosphate dehydrogenase: AT746_05140.
3) 2-Oxo-3-hydroxy-4-phosphobutanoate <=> O-Phospho-4-hydroxy-L-threonine. O-Phospho-4-hydroxy-L-threonine + 2-Oxoglutarate <=> 2-Oxo-3-hydroxy-4-phosphobutanoate + L-Glutamate (R05085, EC 2.6.1.52). Catalysed by phosphoserine aminotransferase: AT746_09935.
4) O-Phospho-4-hydroxy-L-threonine => 2-Amino-3-oxo-4-phosphonooxybutyrate. O-Phospho-4-hydroxy-L-threonine + NAD+ <=> 2-Amino-3-oxo-4-phosphonooxybutyrate + NADH + H+ (R05681, EC 1.1.1.262). Catalysed by 4-hydroxythreonine-4-phosphate dehydrogenase: AT746_03775.
5) 2-Amino-3-oxo-4-phosphonooxybutyrate => 3-Amino-2-oxopropyl phosphate. 2-Amino-3-oxo-4-phosphonooxybutyrate <=> 3-Amino-2-oxopropyl phosphate + CO2 (R07406, EC 1.1.1.262). Catalysed by 4-hydroxythreonine-4-phosphate dehydrogenase: AT746_03775.
6) 3-Amino-2-oxopropyl phosphate => Pyridoxine phosphate. 3-Amino-2-oxopropyl phosphate + 1-Deoxy-D-xylulose 5-phosphate <=> Pyridoxine phosphate + Orthophosphate + 2 H2O (R05838, EC 2.6.99.2). Catalysed by pyridoxine 5-phosphate synthase: AT746_15560.
7) Pyridoxine phosphate => Pyridoxal phosphate. Pyridoxine phosphate + Oxygen <=> Hydrogen peroxide + Pyridoxal phosphate (R00278, EC 1.4.3.5). Catalysed by pyridoxamine 5'-phosphate oxidase: AT746_05005, AT746_08240.

Pyrimidine ribonucleotide biosynthesis, UMP => UDP/UTP,CDP/CTP (module M00052, complete in this genome):
1) UMP <=> UDP. ATP + UMP <=> ADP + UDP (R00158, EC 2.7.4.22). Catalysed by uridylate kinase: AT746_05380.
2) UDP <=> UTP. ATP + UDP <=> ADP + UTP (R00156, EC 2.7.4.6). Catalysed by nucleoside-diphosphate kinase: AT746_14470.
3) UTP => CTP. ATP + UTP + Ammonia <=> ADP + Orthophosphate + CTP (R00571, EC 6.3.4.2). Catalysed by CTP synthase: pyrG (AT746_12575). Alternatively: ATP + UTP + L-Glutamine + H2O <=> ADP + Orthophosphate + CTP + L-Glutamate (R00573, EC 6.3.4.2). Catalysed by CTP synthase: pyrG.
4) CTP <=> CDP. ATP + CDP <=> ADP + CTP (R00570, EC 2.7.4.6). Catalysed by nucleoside-diphosphate kinase: AT746_14470.

Coenzyme A biosynthesis, pantothenate => CoA (module M00120, complete in this genome):
1) Pantothenate => D-4'-Phosphopantothenate. ATP + Pantothenate <=> ADP + D-4'-Phosphopantothenate (R03018, EC 2.7.1.33). Catalysed by type III pantothenate kinase: AT746_02580.
